# Pentose phosphate pathway - Pseudarthrobacter sp. Fe7
KEGG pathway psfe00030
Organism: Pseudarthrobacter sp. Fe7 (Prokaryotes > Bacteria > Actinomycetota > Pseudarthrobacter)
Genes are placed on KEGG's reference pathway by orthology. The organism may not use every step.
Only part of this genome's gene assignments is listed here.
Class: Metabolism > Carbohydrate metabolism

The pentose phosphate pathway is a process of glucose turnover that produces NADPH as reducing equivalents and pentoses as essential parts of nucleotides. There are two different phases in the pathway. One is irreversible oxidative phase in which glucose-6P is converted to ribulose-5P by oxidative decarboxylation, and NADPH is generated. The other is reversible non-oxidative phase in which phosphorylated sugars are interconverted to generate xylulose-5P, ribulose-5P, and ribose-5P. Phosphoribosyl pyrophosphate (PRPP) formed from ribose-5P is an activated compound used in the biosynthesis of histidine and purine/pyrimidine nucleotides. This pathway map also shows the Entner-Doudoroff pathway where 6-P-gluconate is dehydrated and then cleaved into pyruvate and glyceraldehyde-3P.

Reactions
  D-Ribulose 5-phosphate <=> D-Ribose 5-phosphate. D-Ribose 5-phosphate <=> D-Ribulose 5-phosphate (R01056, EC 5.3.1.6). Catalysed by ribose 5-phosphate isomerase B: NG819_12225.
  D-Fructose 6-phosphate => D-Fructose 1,6-bisphosphate. ATP + D-Fructose 6-phosphate <=> ADP + D-Fructose 1,6-bisphosphate (R00756, EC 2.7.1.11). Catalysed by ATP-dependent phosphofructokinase / diphosphate-dependent phosphofructokinase: NG819_09295, NG819_11020.
  D-Fructose 6-phosphate <=> D-Fructose 1,6-bisphosphate. Diphosphate + D-Fructose 6-phosphate <=> Orthophosphate + D-Fructose 1,6-bisphosphate (R00764, EC 2.7.1.90). Catalysed by ATP-dependent phosphofructokinase / diphosphate-dependent phosphofructokinase: NG819_09295, NG819_11020.
